One subsystem of KBase model GCF_001051995.2, a genome-scale metabolic model of Thauera humireducens: 22 reactions and 26 genes.
The model file names no subsystems; reactions are grouped by the subsystem or pathway that their identifiers have in BiGG, VMH, KEGG or MetaCyc, so a group may be only a fragment of its pathway.

reaction | equation | compartment | EC | gene rule | PMID
ATP:L-aspartate 4-phosphotransferase | ATP + L-Aspartate ⇌ ADP + 4-Phospho-L-aspartate | cytosol | 2.7.2.4 | AC731_RS15875 | -
L-Aspartate-4-semialdehyde:NADP+ oxidoreductase (phosphorylating) | NADPH + H+ + 4-Phospho-L-aspartate → NADP + Phosphate + L-Aspartate4-semialdehyde | cytosol | 1.2.1.11 | AC731_RS00725 | -
L-Homoserine:NAD+ oxidoreductase | NAD + L-Homoserine ⇌ NADH + H+ + L-Aspartate4-semialdehyde | cytosol | 1.1.1.3 | AC731_RS06140 | -
L-Homoserine:NADP+ oxidoreductase | NADP + L-Homoserine ⇌ NADPH + H+ + L-Aspartate4-semialdehyde | cytosol | 1.1.1.3 | AC731_RS06140 | -
ATP:(R)-glycerate 3-phosphotransferase | ATP + Glycerate ⇌ ADP + H+ + 3-Phosphoglycerate | cytosol | 2.7.1.31 | AC731_RS08435 or AC731_RS14375 | -
3-Phospho-D-glycerate:NAD+ 2-oxidoreductase | NAD + 3-Phosphoglycerate ⇌ NADH + H+ + 3-Phosphonooxypyruvate | cytosol | 1.1.1.95 | AC731_RS08095 | -
3-Phosphoserine:2-oxoglutarate aminotransferase | 2-Oxoglutarate + phosphoserine ⇌ L-Glutamate + 3-Phosphonooxypyruvate | cytosol | 2.6.1.52 | AC731_RS00835 | -
D-Glycerate:NADP+ 2-oxidoreductase | NADP + Glycerate ⇌ NADPH + H+ + Hydroxypyruvate | cytosol | 1.1.1.79, 1.1.1.81 | AC731_RS16100 | -
D-Glycerate:NAD+ 2-oxidoreductase | NAD + Glycerate ⇌ NADH + H+ + Hydroxypyruvate | cytosol | 1.1.1.26, 1.1.1.29, 1.1.1.81 | AC731_RS16100 | -
ATP:L-homoserine O-phosphotransferase | ATP + L-Homoserine ⇌ ADP + H+ + O-Phospho-L-homoserine | cytosol | 2.7.1.39 | AC731_RS15865 and AC731_RS13260 | -
O-phospho-L-homoserine phosphate-lyase (adding water;L-threonine-forming) | H2O + O-Phospho-L-homoserine → Phosphate + L-Threonine | cytosol | 4.2.3.1, 4.2.99.2 | AC731_RS06120 | -
L-threonine ammonia-lyase (2-oxobutanoate-forming) | L-Threonine → NH3 + 2-Oxobutyrate | cytosol | 4.3.1.19 | AC731_RS16610 | -
L-threonine acetaldehyde-lyase (glycine-forming) | L-Threonine ⇌ Glycine + Acetaldehyde | cytosol | 4.1.2.5 | AC731_RS01845 | -
5,10-Methylenetetrahydrofolate:glycine hydroxymethyltransferase | H2O + Glycine + 5-10-Methylenetetrahydrofolate ⇌ L-Serine + Tetrahydrofolate | cytosol | 2.1.2.1 | AC731_RS09830 | -
L-serine ammonia-lyase | L-Serine → NH3 + Pyruvate | cytosol | 4.2.1.13, 4.3.1.17, 4.3.1.19 | AC731_RS17045 | -
L-serine hydro-lyase [adding 1-C-(indol-3-yl)glycerol 3-phosphate; L-tryptophan and glyceraldehyde-3-phosphate-forming] | L-Serine + Indoleglycerol phosphate → H2O + L-Tryptophan + Glyceraldehyde3-phosphate | cytosol | 4.2.1.20 | AC731_RS00755 and AC731_RS00750 | -
S-aminomethyldihydrolipoylprotein:(6S)-tetrahydrofolate aminomethyltransferase (ammonia-forming) | Tetrahydrofolate + S-Aminomethyldihydrolipoylprotein → NH3 + 5-10-Methylenetetrahydrofolate + Dihydrolipolprotein | cytosol | 2.1.2.10 | AC731_RS07620 and AC731_RS07625 | -
dihydrolipoylprotein:NAD+ oxidoreductase | NAD + Dihydrolipolprotein ⇌ NADH + H+ + Lipoylprotein | cytosol | 1.8.1.4 | (AC731_RS07630 and AC731_RS07625) or AC731_RS07625 | -
glycine:lipoylprotein oxidoreductase (decarboxylating and acceptor-aminomethylating) | Glycine + H+ + Lipoylprotein → CO2 + S-Aminomethyldihydrolipoylprotein | cytosol | 1.4.4.2 | AC731_RS07630 | -
O-phospho-L-serine phosphohydrolase | H2O + phosphoserine → Phosphate + L-Serine | cytosol | 3.1.3.3 | AC731_RS09225 and AC731_RS15865 and AC731_RS04935 and AC731_RS04455 | -
L-cystathionine cysteine-lyase (deaminating; 2-oxobutanoate-forming) | H2O + Cystathionine → NH3 + L-Cysteine + 2-Oxobutyrate | cytosol | 4.4.1.1 | AC731_RS16095 | -
choline dehydrogenase | NAD + Choline ⇌ NADH + H+ + Betaine aldehyde | cytosol | 1.1.1.1 | AC731_RS16145 and AC731_RS08200 | -

Genes: AC731_RS17045, AC731_RS07630, AC731_RS07625, AC731_RS15875, AC731_RS08435, AC731_RS14375, AC731_RS09830, AC731_RS06140, AC731_RS00725, AC731_RS16610, AC731_RS16100, AC731_RS15865, AC731_RS13260, AC731_RS09225, AC731_RS04935, AC731_RS04455, AC731_RS06120, AC731_RS08095, AC731_RS07620, AC731_RS16095, AC731_RS01845, AC731_RS16145, AC731_RS08200, AC731_RS00755, AC731_RS00750, AC731_RS00835

Subsystem: Glycine, serine and threonine metabolism